Thiamine metabolism in Pseudomonas aeruginosa
Subsystem of Pseudomonas_aeruginosa_UCBPP-PA14_SEED_model (liaochen1988/Source_code_for_Pseudomonas_Metabolomics_Paper), a genome-scale metabolic model of Pseudomonas aeruginosa. It holds 6 reactions and 5 genes.
The model file names no subsystems; reactions are grouped by the subsystem or pathway that their identifiers have in BiGG, VMH, KEGG or MetaCyc, so a group may be only a fragment of its pathway.

1. ATP:4-amino-5-hydroxymethyl-2-methylpyrimidine 5-phosphotransferase (rxn02484_c0), EC 2.7.1.49
   ATP + Toxopyrimidine ⇌ ADP + H+ + 4-Amino-5-phosphomethyl-2-methylpyrimidine  (cytosol_0)
   Genes: fig|287.6656.peg.1024

2. ATP:4-amino-2-methyl-5-phosphomethylpyrimidine phosphotransferase (rxn03108_c0), EC 2.7.4.7
   ATP + H+ + 4-Amino-5-phosphomethyl-2-methylpyrimidine ⇌ ADP + 4-Amino-2-methyl-5-diphosphomethylpyrimidine  (cytosol_0)
   Genes: fig|287.6656.peg.1024

3. 2 methyl 4 amino 5 hydroxymethylpyrimidine diphosphate 4 methyl 5 2 phosphoethyl thiazole 2 methyl 4 aminopyridine 5 methenyltransferase (rxn02305_c0), EC 2.5.1.3
   4-Methyl-5--2-phosphoethyl-thiazole + 4-Amino-2-methyl-5-diphosphomethylpyrimidine ⇌ PPi + Thiamine phosphate  (cytosol_0)
   Genes: fig|287.6656.peg.1023

4. ATP:thiamin-phosphate phosphotransferase (rxn00438_c0), EC 2.7.4.16
   ATP + H+ + Thiamine phosphate ⇌ ADP + TPP  (cytosol_0)
   Genes: fig|287.6656.peg.946

5. glycine oxidase (rxn07295_c0), EC 1.4.3.19
   Glycine → 3 H+ + Iminoglycine  (cytosol_0)
   Genes: fig|287.6656.peg.5051

6. 1-Deoxy-D-xylulose-5-phosphate pyruvate-lyase (carboxylating) (rxn03909_c0), EC 2.2.1.7
   Pyruvate + H+ + Glyceraldehyde3-phosphate → CO2 + 1-deoxy-D-xylulose5-phosphate  (cytosol_0)
   Genes: fig|287.6656.peg.953